Pentose phosphate pathway in Bacteroides fragilis CL03T12C07
Subsystem of AGORA2 Bacteroides fragilis CL03T12C07, a genome-scale metabolic model of Bacteroides fragilis CL03T12C07, version 2.01. It holds 22 reactions and 37 genes.

1. 5-dehydro-D-gluconate reductase, EC 1.1.1.69
   5-Dehydro-D-gluconate + proton + Nicotinamide adenine dinucleotide phosphate - reduced <-> D-gluconate + Nicotinamide adenine dinucleotide phosphate  (cytosol)
   Genes: WP_005783664.1

2. Deoxyribokinase, EC 2.7.1.15
   ATP + 2-deoxy-D-ribose -> 2-deoxy-D-ribose 5-phosphate(2-) + ADP + proton  (cytosol)
   Genes: HMPREF1067_RS19250

3. 2-Deoxy-D-ribose-5-phosphate acetaldehyde-lyase, EC 4.1.2.4
   2-deoxy-D-ribose 5-phosphate(2-) <-> Acetaldehyde + Glyceraldehyde 3-phosphate  (cytosol)
   Genes: HMPREF1067_RS17885

4. Transaldolase, EC 2.2.1.2
   Glyceraldehyde 3-phosphate + Sedoheptulose 7-phosphate <-> D-Erythrose 4-phosphate + D-Fructose 6-phosphate  (cytosol)
   Genes: 997879.3.1932_41.peg

5. Sedoheptulose 1,7-bisphosphate D-glyceraldehyde-3-phosphate-lyase, EC 4.1.2.13
   Sedoheptulose 1,7-bisphosphate <-> Dihydroxyacetone phosphate + D-Erythrose 4-phosphate  (cytosol)
   Genes: HMPREF1067_RS11535 or HMPREF1067_RS12160

6. Transketolase, EC 2.2.1.1
   D-Erythrose 4-phosphate + D-xylulose 5-phosphate(2-) <-> D-Fructose 6-phosphate + Glyceraldehyde 3-phosphate  (cytosol)
   Genes: 997879.3.2527_43.peg or 997879.3.2528_44.peg or 997879.3.3880_42.peg

7. D-xylulose-5-phosphate:thiamin diphosphate glycolaldehydetransferase
   proton + Thiamine diphosphate + D-xylulose 5-phosphate(2-) <-> alpha,beta-Dihydroxyethyl-ThDP + Glyceraldehyde 3-phosphate  (cytosol)
   Genes: WP_005785062.1 or WP_005791441.1

8. Transketolase, EC 2.2.1.1
   alpha-D-Ribose 5-phosphate + D-xylulose 5-phosphate(2-) <-> Glyceraldehyde 3-phosphate + Sedoheptulose 7-phosphate  (cytosol)
   Genes: 997879.3.2527_43.peg or 997879.3.2528_44.peg or 997879.3.3880_42.peg

9. ATPSedoheptulose 7-phosphate 1-phosphotransferase, EC 2.7.1.11
   ATP + Sedoheptulose 7-phosphate -> ADP + proton + Sedoheptulose 1,7-bisphosphate  (cytosol)
   Genes: HMPREF1067_RS17580 or WP_005790668.1 or WP_005779516.1 or HMPREF1067_RS09155

10. 2-Deoxy-D-Ribose 1-Phosphate 1, 5-Phosphomutase Ec:5.4.2.7
   2-Deoxy-D-ribose 1-phosphate <-> 2-deoxy-D-ribose 5-phosphate(2-)  (cytosol)
   Genes: HMPREF1067_RS09900

11. 2-dehydro-3-deoxy-phosphogluconate aldolase, EC 4.1.2.14
   2-Dehydro-3-deoxy-D-gluconate 6-phosphate -> Glyceraldehyde 3-phosphate + Pyruvate  (cytosol)

12. beta-D-Glucose-6-phosphateNADP+ 1-oxoreductase, EC 1.1.1.49
   beta-D-glucose 6-phosphate + Nicotinamide adenine dinucleotide phosphate <-> 6-phospho-D-glucono-1,5-lactone + proton + Nicotinamide adenine dinucleotide phosphate - reduced  (cytosol)
   Genes: 997879.3.3026_46.peg

13. 6-Phosphogluconolactonase, EC 3.1.1.31
   6-phospho-D-glucono-1,5-lactone + Water -> 6-Phospho-D-gluconate + proton  (cytosol)
   Genes: 997879.3.3027_31.peg

14. Phosphogluconate Dehydrogenase, EC 1.1.1.351, 1.1.1.44
   6-Phospho-D-gluconate + Nicotinamide adenine dinucleotide phosphate -> Carbon dioxide + Nicotinamide adenine dinucleotide phosphate - reduced + D-ribulose 5-phosphate(2-)  (cytosol)
   Genes: 997879.3.3025_18.peg

15. Ribulose 5-Phosphate 3-Epimerase, EC 5.1.3.1
   D-ribulose 5-phosphate(2-) <-> D-xylulose 5-phosphate(2-)  (cytosol)
   Genes: (HMPREF1067_RS08235 or WP_005791028.1) or (HMPREF1067_RS02825 or HMPREF1067_RS05295 or HMPREF1067_RS00735 or HMPREF1067_RS14715 or WP_005786326.1 or WP_005785493.1 or WP_005790076.1 or HMPREF1067_RS10510 or WP_005787720.1)

16. Ribose-5-Phosphate Isomerase, EC 5.3.1.6
   alpha-D-Ribose 5-phosphate <-> D-ribulose 5-phosphate(2-)  (cytosol)
   Genes: 997879.3.3881_40.peg

17. glucose 6-phosphate dehydrogenase
   D-Glucose 6-phosphate + Nicotinamide adenine dinucleotide phosphate -> 6-phospho-D-glucono-1,5-lactone + proton + Nicotinamide adenine dinucleotide phosphate - reduced  (cytosol)
   Genes: 997879.3.3026_46.peg

18. Phosphopentomutase, EC 5.4.2.-, 5.4.2.2, 5.4.2.7
   alpha-D-Ribose 1-phosphate <-> alpha-D-Ribose 5-phosphate  (cytosol)
   Genes: (HMPREF1067_RS08560 or WP_005790901.1) or HMPREF1067_RS09900

19. Phosphoribosylpyrophosphate Synthetase, EC 2.7.6.1
   ATP + alpha-D-Ribose 5-phosphate <-> AMP + proton + 5-Phospho-alpha-D-ribose 1-diphosphate  (cytosol)
   Genes: WP_005787587.1 or HMPREF1067_RS05590

20. Ribokinase, EC 2.7.1.15
   ATP + D-ribose -> ADP + proton + alpha-D-Ribose 5-phosphate  (cytosol)
   Genes: HMPREF1067_RS19250

21. D-Ribulokinase, EC 2.7.1.47
   ATP + D-ribulose -> ADP + proton + D-ribulose 5-phosphate(2-)  (cytosol)
   Genes: HMPREF1067_RS03880

22. Xylulokinase, EC 2.7.1.17
   ATP + D-xylulose -> ADP + proton + D-xylulose 5-phosphate(2-)  (cytosol)
   Genes: HMPREF1067_RS05455

Genes: WP_005783664.1, HMPREF1067_RS19250, HMPREF1067_RS17885, HMPREF1067_RS11535, HMPREF1067_RS12160, 997879.3.3026_46.peg, 997879.3.3025_18.peg, HMPREF1067_RS17580, WP_005790668.1, WP_005779516.1, HMPREF1067_RS09155, 997879.3.3027_31.peg, HMPREF1067_RS08560, WP_005790901.1, HMPREF1067_RS09900, WP_005787587.1, HMPREF1067_RS05590, HMPREF1067_RS03880, HMPREF1067_RS08235, WP_005791028.1, HMPREF1067_RS02825, HMPREF1067_RS05295, HMPREF1067_RS00735, HMPREF1067_RS14715, WP_005786326.1, WP_005785493.1, WP_005790076.1, HMPREF1067_RS10510, WP_005787720.1, 997879.3.3881_40.peg, 997879.3.1932_41.peg, WP_005785062.1, WP_005791441.1, 997879.3.2527_43.peg, 997879.3.2528_44.peg, 997879.3.3880_42.peg, HMPREF1067_RS05455